One subsystem of Path2Models BMID000000142534, a genome-scale metabolic model of Enterobacter cloacae subsp. dissolvens SDM: 15 reactions and 18 genes.
The model assigns no subsystems; reactions are grouped by the KEGG pathway of their KEGG reaction, so a group may be only a fragment of its pathway. Arrows are two-way because the pipeline did not curate directions.

1. ATP:L-aspartate 4-phosphotransferase, EC 2.7.2.4
   ATP + L-aspartate(1-) <=> 4-phosphonato-L-aspartic acid(2-) + ADP  (intracellular)
   Genes: A3UG_01390 or A3UG_03335 or A3UG_22395

2. L-Aspartate-4-semialdehyde:NADP+ oxidoreductase (phosphorylating), EC 1.2.1.11
   H(+) + 4-phosphonato-L-aspartic acid(2-) + NADPH <=> L-aspartate 4-semialdehyde + NADP(+) + phosphate  (intracellular)
   Genes: A3UG_10265 or A3UG_21310

3. L-Homoserine:NAD+ oxidoreductase, EC 1.1.1.3
   H(+) + NADH(2-) + L-aspartate 4-semialdehyde <=> L-homoserine zwitterion + NAD(+)  (intracellular)
   Genes: A3UG_03335 or A3UG_22395

4. L-homoserine:NADP+ oxidoreductase, EC 1.1.1.3
   H(+) + L-aspartate 4-semialdehyde + NADPH <=> L-homoserine zwitterion + NADP(+)  (intracellular)
   Genes: A3UG_03335 or A3UG_22395

5. 2,3,4,5-Tetrahydrodipicolinate:NADP+ oxidoreductase, EC 1.3.1.26
   H(+) + NADPH + (S)-2,3-dihydrodipicolinate <=> (S)-2,3,4,5-tetrahydrodipicolinate(2-) + NADP(+)  (intracellular)
   Genes: A3UG_03435

6. 2,3,4,5-Tetrahydrodipicolinate:NAD+ oxidoreductase, EC 1.3.1.26
   H(+) + NADH(2-) + (S)-2,3-dihydrodipicolinate <=> (S)-2,3,4,5-tetrahydrodipicolinate(2-) + NAD(+)  (intracellular)
   Genes: A3UG_03435

7. Succinyl-CoA:2,3,4,5-tetrahydropyridine-2,6-dicarboxylate N-succinyltransferase, EC 2.3.1.117
   H2O + (S)-2,3,4,5-tetrahydrodipicolinate(2-) + succinyl-CoA(5-) <=> CoA + L-2-succinylamino-6-oxoheptanedioate(3-)  (intracellular)
   Genes: A3UG_04045

8. N-Succinyl-L-2,6-diaminoheptanedioate:2-oxoglutarate amino-transferase, EC 2.6.1.17
   L-2-succinylamino-6-oxoheptanedioate(3-) + L-glutamate <=> N-(3-carboxylatopropionyl)-LL-2,6-diaminopimelate(2-) + 2-oxoglutarate  (intracellular)
   Genes: A3UG_21045

9. N-Succinyl-LL-2,6-diaminoheptanedioate amidohydrolase, EC 3.5.1.18
   succinate(2-) + (2S,6S)-2,6-diaminopimelic acid dizwitterion <=> N-(3-carboxylatopropionyl)-LL-2,6-diaminopimelate(2-) + H2O  (intracellular)
   Genes: A3UG_16590

10. L-aspartate-4-semialdehyde hydro-lyase [adding pyruvate and cyclizing; (2S,4S)-4-hydroxy-2,3,4,5-tetrahydrodipicolinate-forming], EC 4.3.3.-, 4.3.3.7
   pyruvate + L-aspartate 4-semialdehyde <=> H(+) + H2O + (4S)-4-hydroxy-2,3,4,5-tetrahydro-(2S)-dipicolinate  (intracellular)
   Genes: A3UG_02635 or A3UG_11170 or A3UG_16625 or A3UG_19775

11. UDP-N-acetylmuramoyl-L-alanyl-D-glutamyl-meso-2,6-diaminoheptanedioate:D-alanyl-D-alanine ligase(ADP-forming), EC 6.3.2.10, 6.3.2.15
   H(+) + UDP-N-acetylmuramoyl-L-alanyl-D-glutamyl-6-carboxy-L-lysyl-D-alanyl-D-alanine + ADP + phosphate <=> UDP-N-acetylmuramoyl-L-alanyl-D-gamma-glutamyl-meso-2,6-diaminoheptanedioate(4-) + ATP + D-alanyl-D-alanine  (intracellular)
   Genes: A3UG_03650

12. UDP-N-acetylmuramoyl-L-alanyl-D-glutamate:(L)-meso-2,6-diaminoheptanedioate gamma-ligase (ADP-forming), EC 6.3.2.13
   H(+) + UDP-N-acetylmuramoyl-L-alanyl-D-gamma-glutamyl-meso-2,6-diaminoheptanedioate(4-) + ADP + phosphate <=> ATP + meso-2,6-diaminopimelic acid dizwitterion + UDP-N-acetylmuramoyl-L-alanyl-D-glutamate(4-)  (intracellular)
   Genes: A3UG_03645

13. LL-2,6-Diaminoheptanedioate 2-epimerase, EC 5.1.1.7
   (2S,6S)-2,6-diaminopimelic acid dizwitterion <=> meso-2,6-diaminopimelic acid dizwitterion  (intracellular)
   Genes: A3UG_22115

14. meso-2,6-diaminoheptanedioate carboxy-lyase (L-lysine-forming), EC 4.1.1.20
   H(+) + meso-2,6-diaminopimelic acid dizwitterion <=> CO(2) + L-lysinium(1+)  (intracellular)
   Genes: A3UG_18360

15. 2-Hydroxybutane-1,2,4-tricarboxylate hydro-lyase, EC 4.2.1.114, 4.2.1.36, 4.2.1.79
   H2O + but-1-ene-1,2,4-tricarboxylate <=> (2R)-homocitrate  (intracellular)
   Genes: A3UG_12810

Genes: A3UG_01390, A3UG_03335, A3UG_22395, A3UG_10265, A3UG_21310, A3UG_03650, A3UG_02635, A3UG_11170, A3UG_16625, A3UG_19775, A3UG_03435, A3UG_04045, A3UG_21045, A3UG_16590, A3UG_22115, A3UG_18360, A3UG_03645, A3UG_12810

Subsystem: Lysine biosynthesis